Pathway: Biotin metabolism - Blattabacterium sp. (Blattella germanica) Bge
KEGG pathway bbl00780
Organism: Blattabacterium sp. (Blattella germanica) Bge (Prokaryotes > Bacteria > Bacteroidota > Blattabacterium)
Projected from a reference pathway through KEGG orthologs, so not all of it need apply to this organism.
Class: Metabolism > Metabolism of cofactors and vitamins

Pimeloyl-ACP biosynthesis, BioC-BioH pathway, malonyl-ACP => pimeloyl-ACP (module M00572, partly present)
(1) Malonyl-[acyl-carrier protein] => Malonyl-[acp] methyl ester. Reaction R09543. No gene is listed for this step.
(2) Malonyl-[acp] methyl ester => 3-Ketoglutaryl-[acp] methyl ester. Malonyl-[acp] methyl ester + Malonyl-[acyl-carrier protein] <=> 3-Ketoglutaryl-[acp] methyl ester + CO2 + Acyl-carrier protein (R10115, EC 2.3.1.179). Catalysed by 3-oxoacyl-[acyl-carrier-protein] synthase II: fabF (BLBBGE_079).
(3) 3-Ketoglutaryl-[acp] methyl ester => 3-Hydroxyglutaryl-[acp] methyl ester. 3-Ketoglutaryl-[acp] methyl ester + NADPH + H+ <=> 3-Hydroxyglutaryl-[acp] methyl ester + NADP+ (R10116, EC 1.1.1.100). Catalysed by 3-oxoacyl-[acyl-carrier protein] reductase: fabG (BLBBGE_057).
(4) 3-Hydroxyglutaryl-[acp] methyl ester => Enoylglutaryl-[acp] methyl ester. Reaction R10117. No gene is listed for this step.
(5) Enoylglutaryl-[acp] methyl ester => Glutaryl-[acp] methyl ester. Enoylglutaryl-[acp] methyl ester + NADPH + H+ <=> Glutaryl-[acp] methyl ester + NADP+ (R10118, EC 1.3.1.10). Catalysed by enoyl-[acyl-carrier protein] reductase I: fabI (BLBBGE_346).
(6) Glutaryl-[acp] methyl ester => 3-Ketopimeloyl-[acp] methyl ester. Glutaryl-[acp] methyl ester + Malonyl-[acyl-carrier protein] <=> 3-Ketopimeloyl-[acp] methyl ester + CO2 + Acyl-carrier protein (R10119, EC 2.3.1.179). Catalysed by 3-oxoacyl-[acyl-carrier-protein] synthase II: fabF.
(7) 3-Ketopimeloyl-[acp] methyl ester => 3-Hydroxypimeloyl-[acp] methyl ester. 3-Ketopimeloyl-[acp] methyl ester + NADPH + H+ <=> 3-Hydroxypimeloyl-[acp] methyl ester + NADP+ (R10120, EC 1.1.1.100). Catalysed by 3-oxoacyl-[acyl-carrier protein] reductase: fabG.
(8) 3-Hydroxypimeloyl-[acp] methyl ester => Enoylpimeloyl-[acp] methyl ester. Reaction R10121. No gene is listed for this step.
(9) Enoylpimeloyl-[acp] methyl ester => Pimeloyl-[acyl-carrier protein] methyl ester. Enoylpimeloyl-[acp] methyl ester + NADPH + H+ <=> Pimeloyl-[acyl-carrier protein] methyl ester + NADP+ (R10122, EC 1.3.1.10). Catalysed by enoyl-[acyl-carrier protein] reductase I: fabI.
(10) Pimeloyl-[acyl-carrier protein] methyl ester => Pimeloyl-[acyl-carrier protein]. Reaction R09725. No gene is listed for this step.

Further reactions
* Biotin => Biotinyl-5'-AMP. ATP + Biotin <=> Diphosphate + Biotinyl-5'-AMP (R01074, EC 6.3.4.15). Catalysed by BirA family transcriptional regulator, biotin operon repressor / biotin---[acetyl-CoA-carboxylase] ligase: BLBBGE_221.
* Biotinyl-5'-AMP => Holo-[carboxylase]. Biotinyl-5'-AMP + Apo-[carboxylase] <=> AMP + Holo-[carboxylase] (R05145, EC 6.3.4.15). Catalysed by BirA family transcriptional regulator, biotin operon repressor / biotin---[acetyl-CoA-carboxylase] ligase: BLBBGE_221.
